bin.6.strict (franciscozorrilla/metaGEM): Central Metabolism
Organism: an organism or community that the file does not name
3 reactions and 1 gene.
The model file names no subsystems; reactions are grouped by the subsystem or pathway that their identifiers have in BiGG, VMH, KEGG or MetaCyc, so a group may be only a fragment of its pathway.

reaction | equation | compartment | EC | gene rule | PMID
Isobutyryl-CoA mutase | Butanoyl-CoA <=> Isobutyryl-CoA | cytosol | 5.4.99.13 | - | -
Pyruvate,phosphate dikinase. | ATP + Phosphate + Pyruvate => AMP + H+ + Phosphoenolpyruvate + Diphosphate | cytosol | 2.7.9.1 | NODE_58_length_12233_cov_4_600263 | -
2-ketoglutarate ferredoxin oxidoreductase | 2-Oxoglutarate + CoA + Ferredoxin (oxidized form 4:2) => CO2 + H+ + Succinyl-CoA + Ferredoxin (reduced form 4:2) | cytosol | - | - | -